Path2Models BMID000000141021: Terpenoid backbone biosynthesis
Organism: Borrelia afzelii (strain PKo)
10 reactions and 9 genes.
The model assigns no subsystems; reactions are grouped by the KEGG pathway of their KEGG reaction, so a group may be only a fragment of its pathway. Arrows are two-way because the pipeline did not curate directions.

- H(+) + CoA + (3S)-3-hydroxy-3-methylglutaryl-CoA(5-) <=> acetoacetyl-CoA(4-) + H2O + acetyl-CoA(4-) in the intracellular. acetyl-CoA:acetoacetyl-CoA C-acetyltransferase (thioester-hydrolysing, carboxymethyl-forming) (EC 2.3.3.10, 4.1.3.5), encoded by BAPKO_0727.
- CoA + acetoacetyl-CoA(4-) <=> 2 acetyl-CoA(4-) in the intracellular. Acetyl-CoA:acetyl-CoA C-acetyltransferase (EC 2.3.1.16, 2.3.1.9), encoded by BAPKO_0110.
- 2 H(+) + 2 NADH(2-) + (3S)-3-hydroxy-3-methylglutaryl-CoA(5-) <=> CoA + (R)-mevalonate + 2 NAD(+) in the intracellular. (R)-Mevalonate:NAD+ oxidoreductase (CoA-acetylating) (EC 1.1.1.88), encoded by BAPKO_0729.
- H(+) + (R)-5-phosphonatomevalonate(3-) + ADP <=> ATP + (R)-mevalonate in the intracellular. ATP:(R)-mevalonate 5-phosphotransferase (EC 2.7.1.36), encoded by BAPKO_0732.
- 2 H(+) + (3S)-3-hydroxy-3-methylglutaryl-CoA(5-) + 2 NADPH <=> CoA + (R)-mevalonate + 2 NADP(+) in the intracellular. (R)-Mevalonate:NADP+ oxidoreductase (CoA acylating) (EC 1.1.1.34), encoded by BAPKO_0729.
- Dimethylallyl diphosphate <=> Isopentenyl diphosphate in the intracellular. Isopentenyl-diphosphate delta3-delta2-isomerase (EC 5.3.3.2), encoded by BAPKO_0728.
- H(+) + CO(2) + ADP + Isopentenyl diphosphate + phosphate <=> ATP + (R)-Mevalonate-5-diphosphate in the intracellular. ATP:(R)-5-diphosphomevalonate carboxy-lyase (adding ATP; isopentenyl-diphosphate-forming) (EC 4.1.1.33), encoded by BAPKO_0730.
- (R)-Mevalonate-5-diphosphate + ADP <=> H(+) + ATP + (R)-5-phosphonatomevalonate(3-) in the intracellular. ATP:(R)-5-phosphomevalonate phosphotransferase (EC 2.7.4.2), encoded by BAPKO_0731.
- Farnesyl diphosphate + 8 Isopentenyl diphosphate <=> 8 diphosphate(3-) + Undecaprenyl diphosphate in the intracellular. (2E,6E)-farnesyl-diphosphate:isopentenyl-diphosphate cistransferase (adding 8 isopentenyl units) (EC 2.5.1.31), encoded by BAPKO_0121.
- Farnesyl diphosphate + 5 Isopentenyl diphosphate <=> 5 diphosphate(3-) + all-trans-Octaprenyl diphosphate in the intracellular. (2E,6E)-farnesyl-diphosphate:isopentenyl-diphosphate farnesyltranstransferase (adding 5 isopentenyl units) (EC 2.5.1.90), encoded by BAPKO_0324.

Genes: BAPKO_0110, BAPKO_0727, BAPKO_0732, BAPKO_0729, BAPKO_0728, BAPKO_0730, BAPKO_0731, BAPKO_0121, BAPKO_0324